Organism: Bos taurus
Category: Metabolic

Summary
A triglyceride (TG, triacylglycerol, TAG, or triacylglyceride) is an ester derived from glycerol and three fatty acids. Triglycerides are the main constituents of body fat in humans and other animals, as well as vegetable fat. They are also present in the blood to enable the bidirectional transference of adipose fat and blood glucose from the liver, and are a major component of human skin oils (Wikipedia). De novo biosynthesis of triglycerides is also known as the phosphatidic acid pathway, and it is mainly associated with the liver and adipose tissue. All membrane-localized enzymes are coloured dark green in the image. First, dihydroxyacetone phosphate (or glycerone phosphate) from glycolysis is used by the cytosolic enzyme glycerol-3-phosphate dehydrogenase [NAD(+)] to synthesize sn-glycerol 3-phosphate. Second, the mitochondrial outer membrane enzyme glycerol-3-phosphate acyltransferase esterifies an acyl-group to the sn-1 position of sn-glycerol 3-phosphate to form 1-acyl-sn-glycerol 3-phosphate (lysophosphatidic acid or LPA). The next three steps are localized to the endoplasmic reticulum membrane. The enzyme 1-acyl-sn-glycerol-3-phosphate acyltransferase converts LPA into phosphatidic acid (1,2-diacyl-sn-glycerol 3-phosphate) by esterifying an acyl-group to the sn-2 position of the glycerol backbone. Next, magnesium-dependent phosphatidate phosphatase catalyzes the conversion of phosphatidic acid into diacylglycerol. Last, the enzyme diacylglycerol O-acyltransferase synthesizes triacylglycerol from diacylglycerol and a fatty acyl-CoA.

Proteins
Glycerol-3-phosphate dehydrogenase [NAD(+)], cytoplasmic (GPD1, Q5EA88); Dihydroxyacetone phosphate acyltransferase (GNPAT, A4IF87); Lipin 1 (LPIN1, E1BPE8); Diacylglycerol O-acyltransferase 1 (DGAT1, Q8MK44); 1-acyl-sn-glycerol-3-phosphate acyltransferase alpha (AGPAT1, Q95JH2)

Metabolites
Coenzyme A; DG(16:1(9Z)/20:2(11Z,14Z)/0:0); Dihydroxyacetone phosphate; Eicosadienoyl-CoA; Glycerol 3-phosphate; Hydrogen Ion; LPA(16:1(9Z)/0:0); NAD; NADH; Osbondoyl-CoA; PA(16:1(9Z)/20:2(11Z,14Z)); Palmitoleyl-CoA; Phosphate; TG(16:1(9Z)/20:2(11Z,14Z)/22:5(4Z,7Z,10Z,13Z,16Z)); Water

Reactions and transport
1. NADH + Dihydroxyacetone phosphate + Hydrogen Ion => NAD + Glycerol 3-phosphate; enzyme: Glycerol-3-phosphate dehydrogenase [NAD(+)], cytoplasmic (GPD1)
2. Palmitoleyl-CoA + Glycerol 3-phosphate => Coenzyme A + LPA(16:1(9Z)/0:0); enzyme: Dihydroxyacetone phosphate acyltransferase (GNPAT)
3. Transport: LPA(16:1(9Z)/0:0) [Mitochondrial Outer Membrane] => LPA(16:1(9Z)/0:0) [Endoplasmic Reticulum Membrane]
4. LPA(16:1(9Z)/0:0) + Eicosadienoyl-CoA => Coenzyme A + PA(16:1(9Z)/20:2(11Z,14Z)); enzyme: 1-acyl-sn-glycerol-3-phosphate acyltransferase alpha (AGPAT1)
5. Water + PA(16:1(9Z)/20:2(11Z,14Z)) => DG(16:1(9Z)/20:2(11Z,14Z)/0:0) + Phosphate; enzyme: Lipin 1 (LPIN1)
6. DG(16:1(9Z)/20:2(11Z,14Z)/0:0) + Osbondoyl-CoA => Coenzyme A + TG(16:1(9Z)/20:2(11Z,14Z)/22:5(4Z,7Z,10Z,13Z,16Z)); enzyme: Diacylglycerol O-acyltransferase 1 (DGAT1)

Linked pathways
Glycolysis via Dihydroxyacetone phosphate

Pathway: De Novo Triacylglycerol Biosynthesis TG(16:1(9Z)/20:2(11Z,14Z)/22:5(4Z,7Z,10Z,13Z,16Z)) (SMP0074437, PW075453)